AGORA2 Streptococcus agalactiae FSL F2 338: Thiamine metabolism
Organism: Streptococcus agalactiae FSL F2 338
10 reactions and 17 genes.

- Adenylyl-[ThiS protein] + S-sulfanylcysteine-[IscS protein] + NADPH <-> AMP + HS-[IscS protein] + NADP+ + Thiocarboxy-[ThiS protein] in the cytosol. tRNA uracil 4-sulfurtransferase, encoded by 1154803.3.1021_21.peg.
- ATP + L-cysteine + 1-deoxy-D-xylulose 5-phosphate + L-tyrosine -> 4-Hydroxy-benzyl alcohol + 4-Methyl-5-(2-phosphoethyl)-thiazole + L-alanine + AMP + CO2 + H2O + H+ + Diphosphate in the cytosol. thiazole phosphate synthesis, encoded by unknown genes and (WP_000639606.1 or WP_000863499.1 or WP_000173345.1 or SAG0045_RS0102830) and unknown genes.
- 2-Methyl-4-amino-5-hydroxymethylpyrimidine diphosphate + 4-Methyl-5-(2-phosphoethyl)-thiazole + H+ -> Diphosphate + Thiamin monophosphate in the cytosol. thiamine-phosphate diphosphorylase (EC 2.5.1.3), encoded by SAG0045_RS0106890.
- ATP + Thiamin monophosphate -> ADP + Thiamine diphosphate in the cytosol. thiamine-phosphate kinase (EC 2.7.4.16), encoded by SAG0045_RS0108685 or WP_000241520.1.
- 2-Methyl-4-amino-5-hydroxymethylpyrimidine diphosphate + 4-Methyl-5-[2-(phosphonooxy)ethyl]-1,3-thiazole-2-carboxylate + 2 H+ <-> CO2 + Diphosphate + Thiamin monophosphate in the cytosol. Thiamine-phosphate diphosphorylase, encoded by 1154803.3.1338_5.peg.
- ATP + Thiamin -> AMP + H+ + Thiamine diphosphate in the cytosol. Thiamin Pyrophosphokinase (Ec 2.7.6.2), encoded by SAG0045_RS0105580.
- H2O + Thiamin -> 4-Amino-5-hydroxymethyl-2-methylpyrimidine + 4-Methyl-5-(2-hydroxyethyl)-thiazole + H+ in the cytosol. thiaminase (EC 3.5.99.2), encoded by SAG0045_RS0106875 or (WP_001263959.1 or SAG0045_RS0101995).
- 4-Amino-5-hydroxymethyl-2-methylpyrimidine + ATP -> 4-Amino-2-methyl-5-phosphomethylpyrimidine + ADP + H+ in the cytosol. hydroxymethylpyrimidine kinase (ATP) (EC 2.7.1.49), encoded by SAG0045_RS0106880.
- 4-Amino-2-methyl-5-phosphomethylpyrimidine + ATP -> 2-Methyl-4-amino-5-hydroxymethylpyrimidine diphosphate + ADP in the cytosol. phosphomethylpyrimidine kinase (EC 2.7.4.7), encoded by 1154803.3.1336_18.peg.
- 4-Methyl-5-(2-hydroxyethyl)-thiazole + ATP -> 4-Methyl-5-(2-phosphoethyl)-thiazole + ADP + H+ in the cytosol. hydroxyethylthiazole kinase (EC 2.7.1.50), encoded by SAG0045_RS0106885 or WP_000280429.1.